AGORA2 Bacillus cereus VDM006: Folate metabolism
Organism: Bacillus cereus VDM006
29 reactions and 42 genes.

1. 4-amino-4-deoxychorismate synthase, EC 2.6.1.85
   chorismate + L-glutamine → 4-amino-4-deoxychorismate + L-glutamate  (cytosol)
   Genes: 1085379.3.584_22.peg or 1085379.3.585_21.peg
   MetaNetX MNXR30623

2. 4-aminobenzoate synthase, EC 4.1.3.38
   4-amino-4-deoxychorismate → 4-Aminobenzoate + H+ + Pyruvate  (cytosol)
   Genes: 1085379.3.586.peg
   MetaNetX MNXR467

3. dihydropteroate synthase, EC 2.5.1.15
   2-Amino-4-hydroxy-6-hydroxymethyl-7,8-dihydropteridine + 4-Aminobenzoate → Dihydropteroate + H2O  (cytosol)
   Genes: (WP_016131611.1 or KOW_RS14005) or (WP_016131509.1 or WP_033671034.1)
   MetaNetX MNXR1587

4. dihydrofolate synthase, EC 6.3.2.12
   ATP + Dihydropteroate + L-glutamate → ADP + 7,8-Dihydrofolate + H+ + phosphate  (cytosol)
   Genes: 1085379.3.5019_11_19.peg
   MetaNetX MNXR32670

5. dihydrofolate reductase, EC 1.5.1.3
   7,8-Dihydrofolate + NADP+ ⇌ Folate + NADPH  (cytosol)
   Genes: KOW_RS10525 or WP_003197378.1
   MetaNetX MNXR2269

6. Dihydrofolate Reductase, EC 1.5.1.3
   7,8-Dihydrofolate + H+ + NADPH ⇌ NADP+ + 5,6,7,8-Tetrahydrofolate  (cytosol)
   Genes: 1085379.3.2638_12.peg or 1085379.3.3403_12.peg or 1085379.3.587_16.peg
   Rhea 15012; KEGG R00939; MetaNetX MNXR97401

7. 5-Formyltetrahydrofolate:L-glutamate N-formiminotransferase
   5-formyltetrahydrofolate(2-) + L-glutamate ⇌ H+ + N-Formyl-L-glutamate + 5,6,7,8-Tetrahydrofolate  (cytosol)
   Genes: KOW_RS19510 or WP_003199658.1

8. TetrahydrofolateL-glutamate gamma-ligase (ADP-forming), EC 6.3.2.17
   ATP + L-glutamate + 5,6,7,8-Tetrahydrofolate → ADP + H+ + phosphate + Tetrahydrofolyl-[Glu](2)  (cytosol)
   Genes: 1085379.3.5019_11_19.peg
   MetaNetX MNXR82872

9. Formate-Tetrahydrofolate Ligase, EC 6.3.2.17
   ATP + Formate + 5,6,7,8-Tetrahydrofolate → 10-Formyltetrahydrofolate + ADP + phosphate  (cytosol)
   Genes: KOW_RS10215 or WP_033671148.1
   MetaNetX MNXR2319

10. Folylpolyglutamate Synthetase (10Fthf), EC 6.3.2.17
   10-Formyltetrahydrofolate + ATP + 4 L-glutamate → 10-formyltetrahydrofolate-[Glu](5) + ADP + 3 H2O + H+ + phosphate  (cytosol)
   Genes: KOW_RS22435 and KOW_RS22435
   MetaNetX MNXR81305

11. Methenyltetrahydrofolate Cyclohydrolase, EC 3.5.4.9
   H2O + 5,10-Methenyltetrahydrofolate ⇌ 10-Formyltetrahydrofolate + H+  (cytosol)
   Genes: (WP_033671148.1 or KOW_RS10215) or (KOW_RS21105 and KOW_RS21105)
   Rhea 23703; KEGG R01655; MetaNetX MNXR101748

12. Glutamate formiminotransferase (EC 2.1.2.5) @ Glutamate formyltransferase
   5-Formiminotetrahydrofolate + L-glutamate ⇌ N-Formimidoyl-L-glutamate + H+ + 5,6,7,8-Tetrahydrofolate  (cytosol)
   Genes: WP_003199658.1 or KOW_RS19510
   MetaNetX MNXR32839

13. Glycine Cleavage System, EC 2.1.2.10
   Glycine + NAD+ + 5,6,7,8-Tetrahydrofolate → CO2 + 5,10-Methylenetetrahydrofolate + NADH + Ammonium  (cytosol)
   Genes: WP_016132268.1 or KOW_RS25865
   MetaNetX MNXR83036

14. methylenetetrahydrofolate reductase NADPH2, EC 1.5.1.20
   5-Methyltetrahydrofolate + NADP+ ⇌ 2 H+ + 5,10-Methylenetetrahydrofolate + NADPH  (cytosol)
   Genes: KOW_RS21470
   MetaNetX MNXR3645

15. Methylenetetrahydrofolate Dehydrogenase (NADP), EC 1.5.1.5
   5,10-Methylenetetrahydrofolate + NADP+ ⇌ 5,10-Methenyltetrahydrofolate + NADPH  (cytosol)
   Genes: KOW_RS21105 and KOW_RS21105
   Rhea 22815; KEGG R01220; MetaNetX MNXR101749

16. aminomethyltransferase
   5-formyltetrahydrofolate(2-) + H+ ⇌ H2O + 5,10-Methenyltetrahydrofolate  (cytosol)
   Genes: WP_016132268.1 or KOW_RS25865
   MetaNetX MNXR2272

17. rxn03005
   N2-Formyl-N1-(5-phospho-D-ribosyl)glycinamide + 2 H+ + 5,6,7,8-Tetrahydrofolate ⇌ N1-(5-Phospho-D-ribosyl)glycinamide + H2O + 5,10-Methenyltetrahydrofolate  (cytosol)
   Genes: KOW_RS25865 or WP_016132268.1

18. dihydropteroate synthase, EC 2.5.1.15
   2-Amino-4-hydroxy-6-hydroxymethyl-7,8-dihydropteridine diphosphate + 4-Aminobenzoate → Dihydropteroate + Diphosphate  (cytosol)
   Genes: 1085379.3.587_16.peg
   MetaNetX MNXR69004

19. alkaline phosphatase (Dihydroneopterin), EC 3.1.3.1
   7,8-dihydroneopterin 3-triphosphate(4-) + 3 H2O → Dihydroneopterin + 2 H+ + 3 phosphate  (cytosol)
   Genes: WP_016113231.1 or WP_016115129.1 or KOW_RS14560 or WP_016113735.1 or WP_016116811.1 or KOW_RS03525 or WP_033671108.1 or WP_016112437.1 or KOW_RS21900 or WP_016132053.1 or WP_016132365.1 or WP_016131407.1 or WP_016114592.1 or WP_016113366.1
   MetaNetX MNXR603

20. dihydroneopterin aldolase, EC 4.1.2.25
   Dihydroneopterin → 2-Amino-4-hydroxy-6-hydroxymethyl-7,8-dihydropteridine + glycolaldehyde  (cytosol)
   Genes: 1085379.3.588_7.peg
   MetaNetX MNXR1567

21. 2-amino-4-hydroxy-6-hydroxymethyldihydropteridine diphosphokinase, EC 2.7.6.3
   2-Amino-4-hydroxy-6-hydroxymethyl-7,8-dihydropteridine + ATP → 2-Amino-4-hydroxy-6-hydroxymethyl-7,8-dihydropteridine diphosphate + AMP + H+  (cytosol)
   Genes: 1085379.3.589.peg
   MetaNetX MNXR55638

22. Meso-diaminopimelate D-dehydrogenase, EC 1.4.1.16
   meso-2,6-Diaminoheptanedioate + H2O + NADP+ ⇌ H+ + L-2-Amino-6-oxopimelate + NADPH + Ammonium  (cytosol)
   Genes: 1085379.3.1829.peg
   MetaNetX MNXR93769

23. Dihydroneopterin triphosphate pyrophosphatase, EC 3.6.1.-
   7,8-dihydroneopterin 3-triphosphate(4-) + H2O → Dihydroneopterin monophosphate + H+ + Diphosphate  (cytosol)
   MetaNetX MNXR1717

24. Dihydroneopterin monophosphate dephosphorylase, EC 3.6.1.-
   Dihydroneopterin monophosphate + H2O → Dihydroneopterin + phosphate  (cytosol)
   MetaNetX MNXR1716

25. 5-Formethyltetrahydrofolate Cyclo-Ligase, EC 6.3.3.2
   5-formyltetrahydrofolate(2-) + ATP → ADP + 5,10-Methenyltetrahydrofolate + phosphate  (cytosol)
   Genes: KOW_RS21515 or WP_016116336.1
   Rhea 10491; KEGG R02301; MetaNetX MNXR99668

26. GTP 7, 8-8, 9-Dihydrolase, EC 3.5.4.16
   GTP + H2O → Formamidopyrimidine nucleoside triphosphate  (cytosol)
   Genes: KOW_RS07155
   MetaNetX MNXR2834

27. Formamidopyrimidine Nucleoside Triphosphate 7, 8-8, 9-Dihydrolase, EC 3.5.4.16
   Formamidopyrimidine nucleoside triphosphate + H2O → 2,5-Diaminopyrimidine nucleoside triphosphate + Formate + H+  (cytosol)
   Genes: KOW_RS07155
   MetaNetX MNXR85297

28. GTP 7, 8-8, 9-Dihydrolase, EC 3.5.4.16
   2,5-Diaminopyrimidine nucleoside triphosphate → 2,5-Diamino-6-(5-triphosphoryl-3,4-trihydroxy-2-oxopentyl)- amino-4-oxopyrimidine  (cytosol)
   Genes: KOW_RS07155
   MetaNetX MNXR74388

29. 2-Amino-4-Hydroxy-6- (Erythro-1, 2, 3-Trihydroxypropyl) Dihydropteridine Triphosphate 7, 8-8, 9-Dihydrolase, EC 3.5.4.16
   7,8-dihydroneopterin 3-triphosphate(4-) + H2O → 2,5-Diamino-6-(5-triphosphoryl-3,4-trihydroxy-2-oxopentyl)- amino-4-oxopyrimidine  (cytosol)
   Genes: KOW_RS07155
   MetaNetX MNXR74304

Genes: KOW_RS19510, WP_003199658.1, 1085379.3.586.peg, 1085379.3.584_22.peg, 1085379.3.585_21.peg, WP_016113231.1, WP_016115129.1, KOW_RS14560, WP_016113735.1, WP_016116811.1, KOW_RS03525, WP_033671108.1, WP_016112437.1, KOW_RS21900, WP_016132053.1, WP_016132365.1, WP_016131407.1, WP_016114592.1, WP_016113366.1, 1085379.3.1829.peg, KOW_RS10525, WP_003197378.1, 1085379.3.2638_12.peg, 1085379.3.3403_12.peg, 1085379.3.587_16.peg, 1085379.3.5019_11_19.peg, 1085379.3.588_7.peg, WP_016131611.1, KOW_RS14005, WP_016131509.1, WP_033671034.1, WP_016132268.1, KOW_RS25865, KOW_RS22435, KOW_RS21515, WP_016116336.1, KOW_RS10215, WP_033671148.1, 1085379.3.589.peg, KOW_RS21470, KOW_RS21105, KOW_RS07155